# De Novo Triacylglycerol Biosynthesis TG(24:1(15Z)/20:3(5Z,8Z,11Z)/18:2(9Z,12Z)) (SMP0172729)

Organism: Rattus norvegicus
Category: Metabolite Pathway / Metabolic
Propagated by homology from SMP0023934

## Summary
A triglyceride (TG, triacylglycerol, TAG, or triacylglyceride) is an ester derived from glycerol and three fatty acids. Triglycerides are the main constituents of body fat in humans and other animals, as well as vegetable fat. They are also present in the blood to enable the bidirectional transference of adipose fat and blood glucose from the liver, and are a major component of human skin oils. (Wikipedia) De novo biosynthesis of triglycerides is also known as the phosphatidic acid pathway, and it is mainly associated with the liver and adipose tissue. All membrane-localized enzymes are coloured dark green in the image. First, dihydroxyacetone phosphate (or glycerone phosphate) from glycolysis is used by the cytosolic enzyme glycerol-3-phosphate dehydrogenase [NAD(+)] to synthesize sn-glycerol 3-phosphate. Second, the mitochondrial outer membrane enzyme glycerol-3-phosphate acyltransferase esterifies an acyl-group to the sn-1 position of sn-glycerol 3-phosphate to form 1-acyl-sn-glycerol 3-phosphate (lysophosphatidic acid or LPA). The next three steps are localized to the endoplasmic reticulum membrane. The enzyme 1-acyl-sn-glycerol-3-phosphate acyltransferase converts LPA into phosphatidic acid (1,2-diacyl-sn-glycerol 3-phosphate) by esterifying an acyl-group to the sn-2 position of the glycerol backbone. Next, magnesium-dependent phosphatidate phosphatase catalyzes the conversion of phosphatidic acid into diacylglycerol. Last, the enzyme diacylglycerol O-acyltransferase synthesizes triacylglycerol from diacylglycerol and a fatty acyl-CoA.

## Proteins
Glycerol-3-phosphate dehydrogenase [NAD(+)], cytoplasmic (Gpd1, Q5I0F4)

## Metabolites
Coenzyme A; DG(24:1(15Z)/20:3(5Z,8Z,11Z)/0:0); Dihydroxyacetone phosphate; Glycerol 3-phosphate; Hydrogen Ion; Linoleoyl-CoA; LysoPA(24:1(15Z)/0:0); Meadoyl-CoA; NAD; NADH; Nervonoyl-CoA; PA(24:1(15Z)/20:3(5Z,8Z,11Z)); Phosphate; TG(24:1(15Z)/20:3(5Z,8Z,11Z)/18:2(9Z,12Z)); Water

## Reactions among these elements
1. Dihydroxyacetone phosphate + NADH => Glycerol 3-phosphate + NAD; enzyme: Glycerol-3-phosphate dehydrogenase [NAD(+)], cytoplasmic
2. Nervonoyl-CoA + Glycerol 3-phosphate => Coenzyme A + LysoPA(24:1(15Z)/0:0); enzyme: Glycerol-3-phosphate acyltransferase (Gpat2)
3. LysoPA(24:1(15Z)/0:0) + Meadoyl-CoA => Coenzyme A + PA(24:1(15Z)/20:3(5Z,8Z,11Z)); enzyme: 1-Acyl-sn-glycerol-3-phosphate acyltransferase
4. PA(24:1(15Z)/20:3(5Z,8Z,11Z)) + Water => DG(24:1(15Z)/20:3(5Z,8Z,11Z)/0:0) + Phosphate; enzyme: Phosphatidate phosphatase
5. DG(24:1(15Z)/20:3(5Z,8Z,11Z)/0:0) + Linoleoyl-CoA => TG(24:1(15Z)/20:3(5Z,8Z,11Z)/18:2(9Z,12Z)) + Coenzyme A; enzyme: Diacylglycerol O-acyltransferase

## References
PMID 15057822, PMID 22673903